L-ascorbate biosynthesis I (L-galactose pathway) in Roseicyclus elongatus
Subsystem of Roseibacterium-elongatum (paromita98/RECONSTRUCTION-OF-GENOME-SCALE-METABOLIC-MODEL), a genome-scale metabolic model of Roseicyclus elongatus. It holds 6 reactions.

1. GDPmannose 3,5-epimerase (rxn00643_c0), EC 5.1.3.18
   GDP-mannose <=> GDP-L-galactose  (cytosol)

2. rxn07493 (rxn07493_c0), EC 2.7.7.69
   Phosphate + H+ + GDP-L-galactose => GDP + L-Galactose 1-phosphate  (cytosol)

3. rxn07487 (rxn07487_c0), EC 5.1.3.18
   GDP-mannose <=> GDP-L-gulose  (cytosol)

4. L-galactose:NAD+ 1-oxidoreductase (rxn07490_c0), EC 1.1.1.316
   NAD + L-Galactose <=> H+ + NADH + L-Galactono-1,4-lactone  (cytosol)

5. L-Galactono-1,4-lactone:ferricytochrome-c oxidoreductase (rxn00443_c0), EC 1.3.2.3
   2 Cytochrome c3+ + L-Galactono-1,4-lactone => 3 H+ + 2 Cytochrome c2+ + L-Ascorbate  (cytosol)

6. rxn07494 (rxn07494_c0), EC 1.3.2.3
   2 Cytochrome c3+ + L-Ascorbate => 2 H+ + 2 Cytochrome c2+ + Dehydroascorbate  (cytosol)